KBase model GCF_000012485.1: One carbon pool by folate
Organism: Pelodictyon luteolum DSM 273
6 reactions and 3 genes.
The model file names no subsystems; reactions are grouped by the subsystem or pathway that their identifiers have in BiGG, VMH, KEGG or MetaCyc, so a group may be only a fragment of its pathway.

1. 5-methyltetrahydrofolate:NADP+ oxidoreductase (rxn00910_c0), EC 1.5.1.20
   NADP + 5-Methyltetrahydrofolate <-> NADPH + H+ + 5-10-Methylenetetrahydrofolate  (cytosol)
   Genes: PLUT_RS06980

2. 5,10-methylenetetrahydrofolate:NADP+ oxidoreductase (rxn00907_c0), EC 1.5.1.5
   NADP + 5-10-Methylenetetrahydrofolate <-> NADPH + 5-10-Methenyltetrahydrofolate  (cytosol)
   Genes: PLUT_RS04850

3. 5,10-Methenyltetrahydrofolate 5-hydrolase(decyclizing) (rxn01211_c0), EC 3.5.4.9
   H2O + 5-10-Methenyltetrahydrofolate <-> H+ + 10-Formyltetrahydrofolate  (cytosol)
   Genes: PLUT_RS04850

4. 5-methyltetrahydrofolate:NAD+ oxidoreductase (rxn04954_c0), EC 1.5.1.20
   NAD + 5-Methyltetrahydrofolate <-> NADH + H+ + 5-10-Methylenetetrahydrofolate  (cytosol)
   Genes: PLUT_RS06980

5. 5,6,7,8-Tetrahydrofolate:NADP+ oxidoreductase (rxn00686_c0), EC 1.5.1.3
   NADP + Tetrahydrofolate <-> NADPH + H+ + Dihydrofolate  (cytosol)
   Genes: PLUT_RS08845

6. Dihydrofolate:NADP+ oxidoreductase (rxn01602_c0), EC 1.5.1.3
   NADP + Dihydrofolate <-> NADPH + H+ + Folate  (cytosol)
   Genes: PLUT_RS08845

Genes: PLUT_RS06980, PLUT_RS04850, PLUT_RS08845